One subsystem of Path2Models BMID000000141220, a genome-scale metabolic model of Escherichia coli O81 (strain ED1a): 32 reactions and 93 genes.
The model assigns no subsystems; reactions are grouped by the KEGG pathway of their KEGG reaction, so a group may be only a fragment of its pathway. Arrows are two-way because the pipeline did not curate directions.

1. D-fructose-1,6-bisphosphate D-glyceraldehyde-3-phosphate-lyase (glycerone-phosphate-forming), EC 4.1.2.13
   D-fructofuranose 1,6-bisphosphate(4-) ⇌ D-glyceraldehyde 3-phosphate + glycerone phosphate  (intracellular)
   Genes: ECED1_3380 or ECED1_4343 or ECED1_4344 or MetaCyc_GJCU_2001_MONOMER or MetaCyc_GJCU_2743_MONOMER or MetaCyc_GJCU_3231_MONOMER or MetaCyc_GJCU_4628_MONOMER or MetaCyc_GJCU_3425_MONOMER
   KEGG R01068, R01070

2. ATP:glycerone phosphotransferase, EC 2.7.1.29
   H(+) + ADP + glycerone phosphate ⇌ ATP + glycerone  (intracellular)
   Genes: ECED1_1347 or ECED1_1348 or MetaCyc_GJCU_1369_MONOMER or MetaCyc_GJCU_1370_MONOMER or MetaCyc_GJCU_1371_MONOMER
   KEGG R01011

3. ATP:D-fructose-6-phosphate 1-phosphotransferase, EC 2.7.1.11
   H(+) + D-fructofuranose 1,6-bisphosphate(4-) + ADP ⇌ ATP + beta-D-fructofuranose 6-phosphate(2-)  (intracellular)
   Genes: ECED1_1926 or ECED1_4618 or ECED1_4627 or ECED1_5087 or MetaCyc_GJCU_1950_MONOMER or MetaCyc_GJCU_4662_MONOMER
   KEGG R00756, R04779

4. D-Fructose-1,6-bisphosphate 1-phosphohydrolase, EC 3.1.3.11
   H2O + D-fructofuranose 1,6-bisphosphate(4-) ⇌ beta-D-fructofuranose 6-phosphate(2-) + phosphate  (intracellular)
   Genes: ECED1_4627 or ECED1_5087 or ECED1_1926 or ECED1_4618 or MetaCyc_GJCU_4671_MONOMER or MetaCyc_GJCU_5132_MONOMER
   KEGG R00762, R04780

5. D-arabino-hex-3-ulose-6-phosphate isomerase, EC 5.3.1.27
   beta-D-fructofuranose 6-phosphate(2-) ⇌ D-arabino-hex-3-ulose 6-phosphate(2-)  (intracellular)
   Genes: ECED1_4515
   KEGG R05339, R09780

6. 3-Phosphoserine:2-oxoglutarate aminotransferase, EC 2.6.1.52
   2-oxoglutarate + O-phospho-L-serine ⇌ 3-phospho-hydroxypyruvate + L-glutamate  (intracellular)
   Genes: ECED1_0934 or MetaCyc_GJCU_949_MONOMER
   KEGG R04173

7. 3-Phospho-D-glycerate:NAD+ 2-oxidoreductase, EC 1.1.1.95
   H(+) + NADH(2-) + 3-phospho-hydroxypyruvate ⇌ 3-phospho-D-glycerate + NAD(+)  (intracellular)
   Genes: ECED1_3268 or ECED1_3371 or MetaCyc_GJCU_3311_MONOMER or MetaCyc_GJCU_3416_MONOMER
   KEGG R01513

8. 2-Phospho-D-glycerate 2,3-phosphomutase, EC 5.4.2.1, 5.4.2.4
   3-phospho-D-glycerate ⇌ 2-phospho-D-glycerate  (intracellular)
   Genes: ECED1_0716 or ECED1_4298 or ECED1_5268 or MetaCyc_GJCU_5318_MONOMER or MetaCyc_GJCU_732_MONOMER or MetaCyc_GJCU_4342_MONOMER
   KEGG R01518

9. 2-phospho-D-glycerate hydro-lyase (phosphoenolpyruvate-forming), EC 4.2.1.11
   H2O + phosphoenolpyruvate ⇌ 2-phospho-D-glycerate  (intracellular)
   Genes: ECED1_3232 or MetaCyc_GJCU_1771_MONOMER or MetaCyc_GJCU_2745_MONOMER or MetaCyc_GJCU_4709_MONOMER or MetaCyc_GJCU_3270_MONOMER
   KEGG R00658

10. ATP:(R)-glycerate 2-phosphotransferase, EC 2.7.1.165, 2.7.1.31
   H(+) + 2-phospho-D-glycerate + ADP ⇌ D-glycerate + ATP  (intracellular)
   Genes: MetaCyc_GJCU_3832_MONOMER
   KEGG R08572

11. D-Glycerate:NAD+ 2-oxidoreductase, EC 1.1.1.26, 1.1.1.29, 1.1.1.79, 1.1.1.81
   H(+) + NADH(2-) + 3-hydroxypyruvate ⇌ D-glycerate + NAD(+)  (intracellular)
   Genes: ECED1_1177
   KEGG R01388

12. (S)-malate:NAD+ oxidoreductase, EC 1.1.1.299, 1.1.1.37, 1.1.1.38
   H(+) + NADH(2-) + oxaloacetate ⇌ NAD(+) + (S)-malate  (intracellular)
   Genes: ECED1_3886 or MetaCyc_GJCU_3936_MONOMER
   KEGG R00342

13. (S)-Malate:CoA ligase (ADP-forming), EC 6.2.1.9
   CoA + ATP + (S)-malate ⇌ (S)-malyl-CoA + ADP + phosphate  (intracellular)
   Genes: MetaCyc_GJCU_706_MONOMER
   KEGG R01256

14. (3S)-3-carboxy-3-hydroxypropanoyl-CoA glyoxylate-lyase (acetyl-CoA-forming), EC 4.1.3.24
   acetyl-CoA(4-) + glyoxylate ⇌ (S)-malyl-CoA  (intracellular)
   KEGG R00473

15. Formate:NAD+ oxidoreductase, EC 1.2.1.2
   formate + NAD(+) ⇌ NADH(2-) + CO(2)  (intracellular)
   Genes: ECED1_1624 or ECED1_1626 or ECED1_1627 or ECED1_4595 or ECED1_4596 or ECED1_4597 or ECED1_4812 or MetaCyc_GJCU_1652_MONOMER or MetaCyc_GJCU_4644_MONOMER or MetaCyc_GJCU_4859_MONOMER
   KEGG R00519

16. phosphate:oxaloacetate carboxy-lyase (adding phosphate;phosphoenolpyruvate-forming), EC 4.1.1.31
   H(+) + oxaloacetate + phosphate ⇌ CO(2) + H2O + phosphoenolpyruvate  (intracellular)
   Genes: ECED1_4661 or ECED1_4063
   KEGG R00345

17. pyruvate:ferredoxin 2-oxidoreductase (CoA-acetylating), EC 1.2.7.-, 1.2.7.1
   H(+) + CO(2) + reduced ferredoxin + acetyl-CoA(4-) ⇌ CoA + oxidized ferredoxin + pyruvate  (intracellular)
   Genes: ECED1_0118 or ECED1_0119 or ECED1_0120 or ECED1_0787 or ECED1_0930 or ECED1_3461 or ECED1_3779 or ECED1_4656 or ECED1_4772 or ECED1_1561
   KEGG R01196

18. ATP:pyruvate,water phosphotransferase, EC 2.7.9.2
   H2O + pyruvate + ATP ⇌ 2 H(+) + AMP + phosphoenolpyruvate + phosphate  (intracellular)
   Genes: ECED1_1904 or ECED1_1875 or ECED1_2059 or MetaCyc_GJCU_1927_MONOMER
   KEGG R00199

19. formate:NADP+ oxidoreductase, EC 1.2.1.2, 1.2.1.43
   formate + NADP(+) ⇌ CO(2) + NADPH  (intracellular)
   Genes: ECED1_1624 or ECED1_1626 or ECED1_1627 or ECED1_4595 or ECED1_4596 or ECED1_4597 or ECED1_4812
   KEGG R00134

20. S-(hydroxymethyl)glutathione dehydrogenase, EC 1.-.-.-, 1.1.1.284
   H(+) + NADH(2-) + S-formylglutathionate(1-) ⇌ S-(hydroxymethyl)glutathione(1-) + NAD(+)  (intracellular)
   Genes: ECED1_0384
   KEGG R06983

21. S-(hydroxymethyl)glutathione synthase, EC 4.4.1.22
   formaldehyde + glutathione ⇌ S-(hydroxymethyl)glutathione(1-)  (intracellular)
   KEGG R06982

22. methanol:NAD+ oxidoreductase, EC 1.1.1.244
   H(+) + NADH(2-) + formaldehyde ⇌ methanol + NAD(+)  (intracellular)
   Genes: ECED1_1934 or ECED1_4648
   KEGG R00605

23. Methanol:oxygen oxidereductase, EC 1.1.3.13
   hydrogen peroxide + formaldehyde ⇌ methanol + dioxygen  (intracellular)
   Genes: ECED1_1934 or ECED1_4648
   KEGG R00608

24. methanol:ferricytochrome-c oxidoreductase, EC 1.1.2.7
   2 H(+) + 2 ferrocytochrome c + formaldehyde ⇌ methanol + 2 ferricytochrome c  (intracellular)
   Genes: ECED1_1934 or ECED1_4648
   KEGG R01146

25. O-phospho-L-serine phosphohydrolase, EC 3.1.3.2, 3.1.3.26, 3.1.3.3, 3.1.3.8
   H2O + O-phospho-L-serine ⇌ L-serine + phosphate  (intracellular)
   Genes: ECED1_5259 or MetaCyc_GJCU_5309_MONOMER
   KEGG R00582

26. 5,10-Methylenetetrahydrofolate:glycine hydroxymethyltransferase, EC 2.1.2.1
   (6R)-5,10-methylenetetrahydrofolate + H2O + glycine ⇌ L-serine + (6S)-5,6,7,8-tetrahydrofolate  (intracellular)
   Genes: ECED1_2978 or ECED1_3363 or MetaCyc_GJCU_3015_MONOMER
   KEGG R00945

27. 5,10-methylenetetrahydromethanopterin:glycine hydroxymethyltransferase, EC 2.1.2.-, 2.1.2.1
   H2O + glycine + 5,10-methylenetetrahydromethanopterin(3-) ⇌ L-serine + 5,6,7,8-tetrahydromethanopterin(3-)  (intracellular)
   Genes: ECED1_2978
   KEGG R09099

28. L-Serine:glyoxylate aminotransferase, EC 2.6.1.45
   L-serine + glyoxylate ⇌ glycine + 3-hydroxypyruvate  (intracellular)
   Genes: ECED1_2978
   KEGG R00588

29. acetyl-CoA:phosphate acetyltransferase, EC 2.3.1.8
   CoA + acetyl phosphate(2-) ⇌ acetyl-CoA(4-) + phosphate  (intracellular)
   Genes: ECED1_2761 or ECED1_2891 or MetaCyc_GJCU_2928_MONOMER or MetaCyc_GJCU_2792_MONOMER
   KEGG R00230

30. Acetate:CoA ligase (AMP-forming), EC 6.2.1.1
   diphosphate(3-) + AMP + acetyl-CoA(4-) ⇌ CoA + acetate + ATP  (intracellular)
   Genes: ECED1_4797 or MetaCyc_GJCU_4844_MONOMER
   KEGG R00235

31. ATP:acetate phosphotransferase, EC 2.7.2.1, 2.7.2.15
   acetyl phosphate(2-) + ADP ⇌ acetate + ATP  (intracellular)
   Genes: ECED1_2760 or MetaCyc_GJCU_2080_MONOMER or MetaCyc_GJCU_2791_MONOMER or MetaCyc_GJCU_3499_MONOMER or MetaCyc_GJCU_3826_MONOMER
   KEGG R00315

32. S-Formylglutathione hydrolase, EC 3.1.2.12
   H2O + S-formylglutathionate(1-) ⇌ H(+) + formate + glutathione  (intracellular)
   Genes: ECED1_0383 or ECED1_2603 or MetaCyc_GJCU_385_MONOMER or MetaCyc_GJCU_2634_MONOMER
   KEGG R00527

Subsystem: Methane metabolism